One subsystem of KBase model GCF_000025645.1, a genome-scale metabolic model of Thermoanaerobacter thermocopriae: 9 reactions and 16 genes.
The model file names no subsystems; reactions are grouped by the subsystem or pathway that their identifiers have in BiGG, VMH, KEGG or MetaCyc, so a group may be only a fragment of its pathway.

reaction | equation | compartment | EC | gene rule | PMID
maltose glucohydrolase | H2O + Maltose => 2 D-Glucose | cytosol | 3.2.1.20 | (THIT_RS00030 and THIT_RS00980) or (THIT_RS00995 and THIT_RS08615 and THIT_RS00345) | -
alpha,alpha-Trehalose:orthophosphate beta-D-glucosyltransferase | Phosphate + TRHL <=> D-Glucose + beta-D-Glucose 1-phosphate | cytosol | 2.4.1.64 | THIT_RS03775 and THIT_RS03825 | -
Maltose:phosphate 1-beta-D-glucosyltransferase | Phosphate + Maltose <=> D-Glucose + beta-D-Glucose 1-phosphate | cytosol | 2.4.1.8 | THIT_RS03775 and THIT_RS03825 | -
alpha,alpha-Trehalose-6-phosphate phosphoglucohydrolase | H2O + Trehalose 6-phosphate <=> D-Glucose + D-glucose-6-phosphate | cytosol | 3.2.1.122, 3.2.1.93 | THIT_RS02105 | -
Sucrose 6-phosphate fructohydrolase | H2O + 6-Phosphosucrose <=> D-glucose-6-phosphate + D-Fructose | cytosol | 3.2.1.26 | THIT_RS10555 and THIT_RS10545 and THIT_RS08435 and THIT_RS10560 | -
beta-D-Glucose 1-phosphate 1,6-phosphomutase | beta-D-Glucose 1-phosphate <=> beta-D-Glucose 6-phosphate | cytosol | 5.4.2.6 | THIT_RS03795 | -
Maltose alpha-D-glucosylmutase | Maltose <=> TRHL | cytosol | 5.4.99.16 | THIT_RS01185 | -
cellobiose glucohydrolase | H2O + CELB => 2 beta-D-Glucose | cytosol | 3.2.1.21 | THIT_RS01520 and THIT_RS01615 | -
cellobiose glucohydrolase | H2O + CELB => 2 D-Glucose | cytosol | 3.2.1.21, 3.2.1.74 | THIT_RS01520 and THIT_RS01615 | -

Genes: THIT_RS00030, THIT_RS00980, THIT_RS00995, THIT_RS08615, THIT_RS00345, THIT_RS01185, THIT_RS03775, THIT_RS03825, THIT_RS01520, THIT_RS01615, THIT_RS03795, THIT_RS02105, THIT_RS10555, THIT_RS10545, THIT_RS08435, THIT_RS10560

Subsystem: Starch and sucrose metabolism